# Cardiolipin Biosynthesis CL(20:2(11Z,14Z)/16:0/22:6(4Z,7Z,10Z,13Z,16Z,19Z)/18:0) (SMP0661328)

Organism: Rattus norvegicus
Category: Metabolite Pathway / Metabolic
Propagated by homology from SMP0220795

## Summary
Cardiolipin (CL) is an important component of the inner mitochondrial membrane where it constitutes about 20% of the total lipid composition. It is essential for the optimal function of numerous enzymes that are involved in mitochondrial energy metabolism (Wikipedia). Cardiolipin biosynthesis occurs mainly in the mitochondria, but there also exists an alternative synthesis route for CDP-diacylglycerol that takes place in the endoplasmic reticulum. This second route may supplement this pathway. All membrane-localized enzymes are coloured dark green in the image. First, dihydroxyacetone phosphate (or glycerone phosphate) from glycolysis is used by the cytosolic enzyme glycerol-3-phosphate dehydrogenase [NAD(+)] to synthesize sn-glycerol 3-phosphate. Second, the mitochondrial outer membrane enzyme glycerol-3-phosphate acyltransferase esterifies an acyl-group to the sn-1 position of sn-glycerol 3-phosphate to form 1-acyl-sn-glycerol 3-phosphate (lysophosphatidic acid or LPA). Third, the enzyme 1-acyl-sn-glycerol-3-phosphate acyltransferase converts LPA into phosphatidic acid (PA or 1,2-diacyl-sn-glycerol 3-phosphate) by esterifying an acyl-group to the sn-2 position of the glycerol backbone. PA is then transferred to the inner mitochondrial membrane to continue cardiolipin synthesis. Fourth, magnesium-dependent phosphatidate cytidylyltransferase catalyzes the conversion of PA into CDP-diacylglycerol. Fifth, CDP-diacylglycerol--glycerol-3-phosphate 3-phosphatidyltransferase synthesizes phosphatidylglycerophosphate (PGP). Sixth, phosphatidylglycerophosphatase and protein-tyrosine phosphatase dephosphorylates PGP to form phosphatidylglycerol (PG). Last, cardiolipin synthase catalyzes the synthesis of cardiolipin by transferring a phosphatidyl group from a second CDP-diacylglycerol to PG. It requires a divalent metal cation cofactor.

## References
PMID 15057822, PMID 22673903, PMID 15489334, PMID 15632090